Phosphatidylethanolamine Biosynthesis PE(16:1(9Z)/14:1(9Z)) (SMP0131371, PW133039)

Organism: Mus musculus
Category: Metabolite Pathway / Metabolic
Propagated by homology from PW016045

Reactions among these elements:
1. Ethanolamine + Adenosine triphosphate => O-Phosphoethanolamine + Adenosine diphosphate + Hydrogen Ion; catalysed by Choline/ethanolamine kinase (Chka)
2. Cytidine triphosphate + O-Phosphoethanolamine => Pyrophosphate + CDP-ethanolamine; catalysed by Ethanolamine-phosphate cytidylyltransferase (Pcyt2)
3. CDP-ethanolamine + DG(16:1(9Z)/14:1(9Z)/0:0) => Cytidine monophosphate + PE(16:1(9Z)/14:1(9Z)); catalysed by Choline/ethanolaminephosphotransferase
4. PC(16:1(9Z)/14:1(9Z)) + L-Serine => Choline + PS(16:1(9Z)/14:1(9Z)); catalysed by Phosphatidylserine synthase
5. PS(16:1(9Z)/14:1(9Z)) => PE(16:1(9Z)/14:1(9Z)) + Carbon dioxide; catalysed by Phosphatidylserine decarboxylase

Proteins:
Ethanolamine-phosphate cytidylyltransferase (Pcyt2, Q922E4)

Metabolites:
Adenosine diphosphate; Adenosine triphosphate; Carbon dioxide; CDP-ethanolamine; Choline; Cytidine monophosphate; Cytidine triphosphate; DG(16:1(9Z)/14:1(9Z)/0:0); Ethanolamine; Hydrogen Ion; L-Serine; O-Phosphoethanolamine; PC(16:1(9Z)/14:1(9Z)); PE(16:1(9Z)/14:1(9Z)); Phosphatidylcholine; PS(16:1(9Z)/14:1(9Z)); Pyrophosphate

Description:
Phosphatidylethanolamines (PE) are a class of phospholipids that incorporate a phosphoric acid headgroup into a diacylglycerol backbone. They are the second most abundant phospholipid in eukaryotic cell membranes, and contrary to phosphatidylcholine, it is concentrated with phosphatidylserine in the cell membrane's inner leaflet. In Homo sapiens, there exist two phosphatidylethanolamine biosynthesis pathways. In the visualization, all enzymes that are dark green in colour are membrane-localized. The first pathway synthesizes phosphatidylethanolamine from ethanolamine via the Kennedy pathway. First, the cytosol-localized enzyme choline/ethanolamine kinase catalyzes the conversion of choline into phosphocholine. Second, choline-phosphate cytidylyltransferase, localized to the endoplasmic reticulum membrane, catalyzes the conversion of phosphocholine to CDP-choline. Last, choline/ethanolaminephosphotransferase catalyzes phosphatidylcholine biosynthesis from CDP-choline. It requires either magnesium or manganese ions as cofactors. Phosphatidylethanolamine is also synthesized from phosphatidylserine at the mitochondrial inner membrane by phosphatidylserine decarboxylase. Phosphatidylserine, itself, is synthesized using a base-exchange reaction with phosphatidylcholine. This reaction is catalyzed by phosphatidylserine synthase which is located in the endoplasmic reticulum membrane.

References:
PMID 9714798, PMID 10706593, PMID 19468303, PMID 15489334, PMID 21183079, PMID 9516423